Organism: Neisseria cinerea ATCC 14685
Category: Metabolite Pathway / Metabolic
Propagated by homology from SMP0000926

## Description
The biosynthesis of phosphoribosyl pyrophosphate begins as a product of the pentose phosphate and D-ribose 5-phosphate interaction. When catalyzed with a phosphopentomutase, the product is a ribose 1-phosphate. Ribose 1-phosphate can interact spontaneously with ATP resulting in a release of hydrogen ion, ADP and a ribose 1,5-biphosphate. Ribose 1,5-biphosphate is then phosphorylated through a ribose 1,5-bisphosphokinase resulting in the release of ADP and phosphoribosyl pyrophosphate. Phosphoribosyl pyrophosphate will then participate in the purine nucleotides de novo biosynthesis pathway. Alternatively pentose phosphate and D-ribose 5-phosphate's interaction can be phosphorylated through an ATP driven ribose-phosphate diphosphokinase resulting in a release of a hydrogen ion, an AMP and a phosphoribosyl pyrophosphate which will again participate in the purine nucleotides de novo biosynthesis pathway.

Pathway: PRPP Biosynthesis (SMP0438369)